One subsystem of KBase model GCF_000287355.1, a genome-scale metabolic model of secondary endosymbiont of Heteropsylla cubana: 4 reactions.
The model file names no subsystems; reactions are grouped by the subsystem or pathway that their identifiers have in BiGG, VMH, KEGG or MetaCyc, so a group may be only a fragment of its pathway.

reaction | equation | compartment | EC | gene rule | PMID
4-hydroxy-2-oxopentanoate pyruvate-lyase (acetaldehyde-forming) | Pyruvate + Acetaldehyde → 4-Hydroxy-2-oxovalerate | cytosol | 4.1.3.39 | - | -
2-oxopent-4-enoate hydratase | 4-Hydroxy-2-oxovalerate → H2O + Oxopent-4-enoate | cytosol | 4.2.1.80 | - | -
rxn00970 | NADH + Acetate + 2 H+ + 4-Hydroxybenzoate → 2 H2O + NAD + 4-Coumarate | cytosol | - | - | -
L-phenylalanine:NAD+ oxidoreductase (deaminating) | NADH + NH3 + H+ + Phenylpyruvate → H2O + NAD + L-Phenylalanine | cytosol | 1.4.1.20 | - | -

Subsystem: Phenylalanine metabolism